One subsystem of GCA_001314995.1 (dienerlab/2026_strain_course), a genome-scale metabolic model of an organism or community that the file does not name: 23 reactions and 6 genes.

1. Ethanol:NAD+ oxidoreductase, EC 1.1.1.1
   NAD + Ethanol <-> H+ + NADH + Acetaldehyde  (cytosol)
   Genes: CP012938_1_3824

2. Glycerol:NAD+ oxidoreductase, EC 1.1.1.21
   NAD + Glycerol <-> H+ + NADH + D-Glyceraldehyde  (cytosol)
   Genes: CP012938_1_10 or CP012938_1_1422 or CP012938_1_2679 or CP012938_1_3824

3. L-Leucine:2-oxoglutarate aminotransferase, EC 2.6.1.42
   2-Oxoglutarate + L-Leucine <-> L-Glutamate + 4MOP  (cytosol)
   Genes: CP012938_1_1104 or CP012938_1_3938

4. L-Valine:2-oxoglutarate aminotransferase, EC 2.6.1.42
   2-Oxoglutarate + L-Valine <-> L-Glutamate + 3-Methyl-2-oxobutanoate  (cytosol)
   Genes: CP012938_1_1104 or CP012938_1_3938

5. L-Isoleucine:2-oxoglutarate aminotransferase, EC 2.6.1.42
   2-Oxoglutarate + L-Isoleucine <-> L-Glutamate + 3MOP  (cytosol)
   Genes: CP012938_1_1104 or CP012938_1_3938

6. (3S)-3-Methyl-2-oxopentanoate carboxy-lyase, EC 4.1.1.72
   H+ + 3MOP -> CO2 + 2-Methylbutanal  (cytosol)

7. Retinol:NAD+ oxidoreductase, EC 1.1.1.1
   NAD + Retinol <-> H+ + NADH + Retinal  (cytosol)
   Genes: CP012938_1_3824

8. (R)-Mevalonate:NAD+ oxidoreductase, EC 1.1.1.1
   NADH + Mevaldate -> NAD + Mevalonic acid  (cytosol)
   Genes: CP012938_1_3824

9. Propane-1,3-diol:NAD+ 1-oxidoreductase, EC 1.1.1.1
   H+ + NADH + Propanal <-> NAD + Optal  (cytosol)
   Genes: CP012938_1_3824

10. Phenylethylalcohol:NAD+ oxidoreductase, EC 1.1.1.1
   NAD + 2-phenylethanol <-> H+ + NADH + alpha-Tolualdehyde  (cytosol)
   Genes: CP012938_1_3824

11. 4-Hydroxyphenylethanol:NAD+ oxidoreductase, EC 1.1.1.1
   NAD + Tyrosol <-> H+ + NADH + 4-Hydroxyphenylacetaldehyde  (cytosol)
   Genes: CP012938_1_3824

12. rxn03282, EC 1.1.1.1
   NAD + 5beta-Cholestane-3alpha,7alpha,26-triol <-> H+ + NADH + 3alpha,7alpha-Dihydroxy-5beta-cholestan-26-al  (cytosol)
   Genes: CP012938_1_3824

13. 3,4-Dihydroxyphenylethyleneglycol:NAD+ oxidoreductase, EC 1.1.1.1
   NAD + 3,4-Dihydroxyphenylethyleneglycol <-> H+ + NADH + 3,4-Dihydroxymandelaldehyde  (cytosol)
   Genes: CP012938_1_3824

14. 3-Methylbutanol:NAD(P) oxidoreductase, EC 1.1.1.1
   NAD + Isoamyl alcohol <-> H+ + NADH + 3-Methylbutanal  (cytosol)
   Genes: CP012938_1_3824

15. 1-hydroxymethylnaphthalene:NAD+ oxidoreductase, EC 1.1.1.1
   NAD + 1-Naphthalenemethanol <-> H+ + NADH + 1-Naphthaldehyde  (cytosol)
   Genes: CP012938_1_3824

16. (2-naphthyl)methanol:NAD+ oxidoreductase, EC 1.1.1.1
   NAD + (2-Naphthyl)methanol <-> H+ + NADH + 2-Naphthaldehyde  (cytosol)
   Genes: CP012938_1_3824

17. Trichloroethanol:NAD+ oxidoreductase, EC 1.1.1.1
   H+ + NADH + Chloral hydrate -> H2O + NAD + Trichloroethanol  (cytosol)
   Genes: CP012938_1_3824

18. alcophosphamide:NAD+ oxidoreductase, EC 1.1.1.1
   H+ + NADH + Aldophosphamide <-> NAD + Alcophosphamide  (cytosol)
   Genes: CP012938_1_3824

19. 2-phenyl-1,3-propanediol monocarbamate:NAD+ oxidoreductase, EC 1.1.1.1
   NAD + 2-Phenyl-1,3-propanediol monocarbamate <-> H+ + NADH + 3-Carbamoyl-2-phenylpropionaldehyde  (cytosol)
   Genes: CP012938_1_3824

20. 4-hydroxy-5-phenyltetrahydro-1,3-oxazin-2-one:NAD+ oxidoreductase, EC 1.1.1.1
   NAD + 4-Hydroxy-5-phenyltetrahydro-1,3-oxazin-2-one <-> H+ + NADH + 5-Phenyl-1,3-oxazinane-2,4-dione  (cytosol)
   Genes: CP012938_1_3824

21. aldehyde dehydrogenase (isobutyl alcohol, NAD), EC 1.1.1.1
   H+ + NADH + 2-methylpropanal -> NAD + Isobutyl alcohol  (cytosol)
   Genes: CP012938_1_3824

22. trans-3-Chloro-2-propene-1-ol:NAD+ oxidoreductase, EC 1.1.1.1
   NAD + trans-3-Chloro-2-propene-1-ol <-> H+ + NADH + 3-Chloroallyl aldehyde  (cytosol)
   Genes: CP012938_1_3824

23. cis-3-Chloro-2-propene-1-ol:NAD+ oxidoreductase, EC 1.1.1.1
   NAD + cis-3-Chloro-2-propene-1-ol <-> H+ + NADH + cis-3-Chloroallyl aldehyde  (cytosol)
   Genes: CP012938_1_3824

Subsystem: L-valine degradation II